A KEGG organism pathway
Organism: Trichormus variabilis (Prokaryotes > Bacteria > Cyanobacteriota > Trichormus) (part 6 of 7)
Genes are placed on KEGG's reference pathway by orthology. The organism may not use every step.

## Further reactions
Folinic acid <=> 5,10-Methenyltetrahydrofolate. ATP + Folinic acid + H+ <=> ADP + Orthophosphate + 5,10-Methenyltetrahydrofolate (R02301, EC 6.3.3.2). Catalysed by 5-formyltetrahydrofolate cyclo-ligase: Ava_2095.
Tetrahydrofolate <=> 10-Formyltetrahydrofolate. L-Methionyl-tRNA + 10-Formyltetrahydrofolate <=> Tetrahydrofolate + N-Formylmethionyl-tRNA (R03940, EC 2.1.2.9). Catalysed by methionyl-tRNA formyltransferase: Ava_3481.
Tetrahydrofolate <=> 5,10-Methenyltetrahydrofolate. 5'-Phosphoribosylglycinamide + 5,10-Methenyltetrahydrofolate + H2O <=> 5'-Phosphoribosyl-N-formylglycinamide + Tetrahydrofolate (R04326, EC 2.1.2.2). Catalysed by phosphoribosylglycinamide formyltransferase 1: Ava_0564.
L-Methionine <=> Methanethiol. O-Acetyl-L-homoserine + Methanethiol <=> L-Methionine + Acetate (R00651, EC 2.5.1.49). Catalysed by O-acetylhomoserine (thiol)-lyase: Ava_4077.
Thiosulfate <=> Sulfite. Thiosulfate + Cyanide ion <=> Sulfite + Thiocyanate (R01931, EC 2.8.1.1). Catalysed by thiosulfate/3-mercaptopyruvate sulfurtransferase: Ava_1779, Ava_4079, Ava_4507.
Sulfate <=> Adenylyl sulfate. ADP + Sulfate <=> Orthophosphate + Adenylyl sulfate (R00530, EC 2.7.7.5). Catalysed by sulfate adenylyltransferase (ADP) / ATP adenylyltransferase: Ava_3329.
Adenylyl sulfate <=> P1,P4-Bis(5'-adenosyl)tetraphosphate. Adenylyl sulfate + ATP <=> Sulfate + P1,P4-Bis(5'-adenosyl)tetraphosphate (R01618, EC 2.7.7.53). Catalysed by sulfate adenylyltransferase (ADP) / ATP adenylyltransferase: Ava_3329.
Adenosine <=> Adenine. Adenosine + Orthophosphate <=> Adenine + alpha-D-Ribose 1-phosphate (R01561, EC 2.4.2.1). Catalysed by purine-nucleoside/S-methyl-5'-thioadenosine phosphorylase / adenosine deaminase: Ava_1419.
AMP <=> Adenine. AMP + Diphosphate <=> Adenine + 5-Phospho-alpha-D-ribose 1-diphosphate (R00190, EC 2.4.2.7). Catalysed by adenine phosphoribosyltransferase: Ava_2470.
P1,P4-Bis(5'-adenosyl)tetraphosphate <=> ADP. ADP + ATP <=> Orthophosphate + P1,P4-Bis(5'-adenosyl)tetraphosphate (R00126, EC 2.7.7.53). Catalysed by sulfate adenylyltransferase (ADP) / ATP adenylyltransferase: Ava_3329.
ATP <=> 3',5'-Cyclic AMP. ATP <=> 3',5'-Cyclic AMP + Diphosphate (R00089, EC 4.6.1.1). Catalysed by adenylate cyclase: Ava_0091, Ava_1972, Ava_3735, Ava_4645, Ava_4698.
3',5'-Cyclic AMP <=> AMP. 3',5'-Cyclic AMP + H2O <=> AMP (R00191, EC 3.1.4.53). Catalysed by 3',5'-cyclic-AMP phosphodiesterase: Ava_2578.
ATP <=> dATP. dATP + Thioredoxin disulfide + H2O <=> ATP + Thioredoxin (R02014, EC 1.17.4.2). Catalysed by ribonucleotide reductase, class II: Ava_1670.
dATP <=> dADP. dATP + Pyruvate <=> dADP + Phosphoenolpyruvate (R01138, EC 2.7.1.40). Catalysed by pyruvate kinase: Ava_0494, Ava_1694.
dADP <=> dAMP. ATP + dAMP <=> ADP + dADP (R01547, EC 2.7.4.3). Catalysed by adenylate kinase: Ava_0710, Ava_2670.
dAMP <=> Deoxyadenosine. dAMP + H2O <=> Deoxyadenosine + Orthophosphate (R02088, EC 3.1.3.5). Catalysed by 5'/3'-nucleotidase: Ava_2116, Ava_3836; 5'-nucleotidase / UDP-sugar diphosphatase: Ava_3996.
Deoxyadenosine <=> Deoxyinosine. Deoxyadenosine + H2O <=> Deoxyinosine + Ammonia (R02556, EC 3.5.4.4). Catalysed by adenosine deaminase: Ava_1344.
Methanesulfonic acid <=> Sulfite. Methanesulfonic acid + Reduced FMN + Oxygen <=> FMN + Sulfite + H2O + Formaldehyde (R10206, EC 1.14.14.34, 1.14.14.5). Catalysed by FMN reductase: Ava_1214; alkanesulfonate monooxygenase: Ava_0106, aliphatic sulfonate monooxygenase (Ava_5016).
Cob(I)yrinate a,c diamide <=> Adenosyl cobyrinate a,c diamide. Cob(I)yrinate a,c diamide + ATP <=> Adenosyl cobyrinate a,c diamide + Triphosphate (R05220, EC 2.5.1.17). Catalysed by cob(I)alamin adenosyltransferase: Ava_2669; cob(I)alamin adenosyltransferase: Ava_0207, Ava_1898.
Phytyl diphosphate <=> Geranylgeranyl diphosphate. Geranylgeranyl diphosphate + 3 H+ + 3 NADPH <=> Phytyl diphosphate + 3 NADP+ (R02063, EC 1.3.1.83). Catalysed by geranylgeranyl diphosphate/geranylgeranyl-bacteriochlorophyllide a reductase: Ava_1497.
1-(5'-Phosphoribosyl)-5-amino-4-imidazolecarboxamide <=> 5-Amino-4-imidazolecarboxyamide. 1-(5'-Phosphoribosyl)-5-amino-4-imidazolecarboxamide + Diphosphate <=> 5-Amino-4-imidazolecarboxyamide + 5-Phospho-alpha-D-ribose 1-diphosphate (R04378, EC 2.4.2.7). Catalysed by adenine phosphoribosyltransferase: Ava_2470.
Dimethylallyl diphosphate <=> tRNA containing 6-isopentenyladenosine. Dimethylallyl diphosphate + tRNA adenine <=> Diphosphate + tRNA containing 6-isopentenyladenosine (R01122, EC 2.5.1.75). Catalysed by tRNA dimethylallyltransferase: Ava_2518.
3-Methyl-2-oxobutanoic acid <=> L-Valine. L-Valine + Pyruvate <=> 3-Methyl-2-oxobutanoic acid + L-Alanine (R01215, EC 2.6.1.66). Catalysed by valine--pyruvate aminotransferase: Ava_1090.
D-Fructose <=> D-Fructose 6-phosphate. ATP + D-Fructose <=> ADP + D-Fructose 6-phosphate (R00760, EC 2.7.1.4). Catalysed by fructokinase: Ava_2919.
D-Fructose 1-phosphate <=> Glycerone phosphate. D-Fructose 1-phosphate <=> Glycerone phosphate + D-Glyceraldehyde (R02568, EC 4.1.2.13). Catalysed by fructose-bisphosphate aldolase, class II: Ava_2492; fructose-bisphosphate aldolase, class I: Ava_1590.
beta-D-Glucose <=> beta-D-Glucose 6-phosphate. ATP + beta-D-Glucose <=> ADP + beta-D-Glucose 6-phosphate (R01600, EC 2.7.1.2). Catalysed by glucokinase: Ava_0933; glucokinase: Ava_2265, Ava_4339.
beta-D-Glucose <=> beta-D-Glucose 6-phosphate. Polyphosphate + beta-D-Glucose <=> Polyphosphate + beta-D-Glucose 6-phosphate (R02187, EC 2.7.1.63). Catalysed by polyphosphate glucokinase: Ava_4014.
alpha-D-Glucose <=> Dextrin. Dextrin + H2O <=> D-Glucose + Dextrin (R01791, EC 3.2.1.3). Catalysed by glucoamylase: Ava_4198.
CTP <=> CMP. CTP + H2O <=> CMP + Diphosphate (R00515, EC 3.6.1.-). Catalysed by nucleoside triphosphate pyrophosphatase: Ava_0836.
CMP <=> Cytidine. CMP + H2O <=> Cytidine + Orthophosphate (R00511, EC 3.1.3.5). Catalysed by 5'/3'-nucleotidase: Ava_2116, Ava_3836; 5'-nucleotidase / UDP-sugar diphosphatase: Ava_3996.
Uracil <=> Cytosine. Cytosine + H2O <=> Uracil + Ammonia (R00974, EC 3.5.4.1). Catalysed by cytosine/creatinine deaminase: Ava_4937.
CDP <=> CMP. ATP + CMP <=> ADP + CDP (R00512, EC 2.7.4.25). Catalysed by pantoate ligase / CMP/dCMP kinase: Ava_0964.
CTP <=> dCTP. dCTP + Thioredoxin disulfide + H2O <=> CTP + Thioredoxin (R02022, EC 1.17.4.2). Catalysed by ribonucleotide reductase, class II: Ava_1670.
dCTP <=> dUTP. dCTP + H2O <=> dUTP + Ammonia (R02325, EC 3.5.4.13). Catalysed by dCTP deaminase: Ava_2668.
dUTP <=> UTP. dUTP + Thioredoxin disulfide + H2O <=> UTP + Thioredoxin (R02023, EC 1.17.4.2). Catalysed by ribonucleotide reductase, class II: Ava_1670.
dUDP <=> dUMP. ATP + dUMP <=> ADP + dUDP (R02098, EC 2.7.4.9). Catalysed by dTMP kinase: Ava_1962.
Cadaverine <=> 5-Aminopentanal. Cadaverine + H2O + Oxygen <=> 5-Aminopentanal + Ammonia + Hydrogen peroxide (R06740, EC 1.4.3.21). Catalysed by primary-amine oxidase: Ava_3451.
L-Serine <=> L-Cysteine. L-Serine + Hydrogen sulfide <=> L-Cysteine + H2O (R00891, EC 4.2.1.22). Catalysed by cystathionine beta-synthase: Ava_4156.
L-Serine <=> 5,10-Methylenetetrahydromethanopterin. L-Serine + 5,6,7,8-Tetrahydromethanopterin <=> 5,10-Methylenetetrahydromethanopterin + Glycine + H2O (R09099, EC 2.1.2.1). Catalysed by glycine hydroxymethyltransferase: Ava_2076.
N-Acetyl-D-glucosamine <=> N-Acetyl-D-mannosamine (R01207, EC 5.1.3.8). Catalysed by N-acylglucosamine 2-epimerase: Ava_3567.
Chitobiose <=> N-Acetyl-D-glucosamine. Chitobiose + H2O <=> 2 N-Acetyl-D-glucosamine (R00022, EC 3.2.1.52). Catalysed by beta-N-acetylhexosaminidase: Ava_4847.
Uroporphyrinogen I <=> Coproporphyrinogen I. Uroporphyrinogen I <=> Coproporphyrinogen I + 4 CO2 (R04972, EC 4.1.1.37). Catalysed by uroporphyrinogen decarboxylase: Ava_1788.
Protoporphyrin <=> Magnesium protoporphyrin. ATP + Protoporphyrin + Magnesium cation + H2O <=> ADP + Orthophosphate + Magnesium protoporphyrin + 2 H+ (R03877, EC 6.6.1.1). Catalysed by magnesium chelatase subunit H: Ava_1940, Ava_3311; magnesium chelatase subunit D: Ava_3084; magnesium chelatase subunit I: Ava_1519.
Magnesium protoporphyrin <=> Magnesium protoporphyrin monomethyl ester. S-Adenosyl-L-methionine + Magnesium protoporphyrin <=> S-Adenosyl-L-homocysteine + Magnesium protoporphyrin monomethyl ester (R04237, EC 2.1.1.11). Catalysed by magnesium-protoporphyrin O-methyltransferase: Ava_3899.
Links NADPH + Magnesium protoporphyrin monomethyl ester and NADP+ + Divinylprotochlorophyllide. Magnesium protoporphyrin monomethyl ester + 3 NADPH + 3 H+ + 3 Oxygen <=> Divinylprotochlorophyllide + 3 NADP+ + 5 H2O (R10068, EC 1.14.13.81). Catalysed by magnesium-protoporphyrin IX monomethyl ester (oxidative) cyclase: Ava_4776, Ava_4958.
Protochlorophyllide <=> Chlorophyllide. Chlorophyllide + NADP+ <=> Protochlorophyllide + NADPH + H+ (R03845, EC 1.3.1.33). Catalysed by protochlorophyllide reductase: Ava_0294.
Chlorophyllide <=> Chlorophyll a. Chlorophyllide + Phytyl diphosphate <=> Chlorophyll a + Diphosphate (R06284, EC 2.5.1.62). Catalysed by chlorophyll/bacteriochlorophyll a synthase: Ava_3341.
Protochlorophyllide <=> Chlorophyllide. Chlorophyllide + Oxidized ferredoxin + 2 ADP + 2 Orthophosphate <=> Protochlorophyllide + Reduced ferredoxin + 2 ATP + 2 H2O (R06282, EC 1.3.7.7). Catalysed by light-independent protochlorophyllide reductase subunit L: Ava_2332; light-independent protochlorophyllide reductase subunit N: Ava_2330; light-independent protochlorophyllide reductase subunit B: Ava_3466.
Divinylprotochlorophyllide <=> Protochlorophyllide. Protochlorophyllide + 2 Oxidized ferredoxin <=> Divinylprotochlorophyllide + 2 Reduced ferredoxin + 2 H+ (R11519, EC 1.3.7.13). Catalysed by 3,8-divinyl protochlorophyllide a 8-vinyl-reductase (ferredoxin): Ava_4214.
Heme <=> Heme O. Heme + H2O + trans,trans-Farnesyl diphosphate <=> Heme O + Diphosphate (R07411, EC 2.5.1.141). Catalysed by heme o synthase: Ava_0526.
Heme O <=> Heme A. Heme O + H2O + 2 Acceptor <=> Heme A + 2 Reduced acceptor (R07412, EC 1.17.99.9). Catalysed by heme a synthase: Ava_0527.
Heme <=> Biliverdin. Heme + 6 Reduced ferredoxin + 3 Oxygen + 6 H+ <=> Biliverdin + Fe2+ + CO + 6 Oxidized ferredoxin + 3 H2O (R11579, EC 1.14.15.20). Catalysed by heme oxygenase (biliverdin-producing, ferredoxin): Ava_3767, Ava_3827.
Hydroxyproline <=> L-1-Pyrroline-3-hydroxy-5-carboxylate. Hydroxyproline + NAD+ <=> L-1-Pyrroline-3-hydroxy-5-carboxylate + NADH + H+ (R03291, EC 1.5.1.2). Catalysed by pyrroline-5-carboxylate reductase: Ava_1616, Ava_2901.
Hydroxyproline <=> L-1-Pyrroline-3-hydroxy-5-carboxylate. Hydroxyproline + NADP+ <=> L-1-Pyrroline-3-hydroxy-5-carboxylate + NADPH + H+ (R03293, EC 1.5.1.2). Catalysed by pyrroline-5-carboxylate reductase: Ava_1616, Ava_2901.
UMP <=> UTP. UTP + H2O <=> UMP + Diphosphate (R00662, EC 3.6.1.-). Catalysed by nucleoside triphosphate pyrophosphatase: Ava_0836.
UMP <=> Uridine. UMP + H2O <=> Uridine + Orthophosphate (R00963, EC 3.1.3.5). Catalysed by 5'/3'-nucleotidase: Ava_2116, Ava_3836; 5'-nucleotidase / UDP-sugar diphosphatase: Ava_3996.
UMP <=> Uracil. UMP + Diphosphate <=> Uracil + 5-Phospho-alpha-D-ribose 1-diphosphate (R00966, EC 2.4.2.9). Catalysed by uracil phosphoribosyltransferase: Ava_3111; pyrimidine operon attenuation protein / uracil phosphoribosyltransferase: Ava_3128.
Thiamin diphosphate <=> Thiamin monophosphate. Thiamin diphosphate + H2O <=> Thiamin monophosphate + Orthophosphate (R00615, EC 3.6.1.-). Catalysed by ribosome biogenesis GTPase / thiamine phosphate phosphatase: Ava_0381.
Thiamin diphosphate <=> Thiamin triphosphate. Thiamin diphosphate + ADP <=> Thiamin triphosphate + AMP (R11319, EC 2.7.4.3). Catalysed by adenylate kinase: Ava_0710, Ava_2670.
Inositol 1-phosphate <=> myo-Inositol. Inositol 1-phosphate + H2O <=> myo-Inositol + Orthophosphate (R01185, EC 3.1.3.25). Catalysed by myo-inositol-1(or 4)-monophosphatase: Ava_0983, Ava_3333.
2,4,6/3,5-Pentahydroxycyclohexanone <=> 3D-3,5/4-Trihydroxycyclohexane-1,2-dione. 2,4,6/3,5-Pentahydroxycyclohexanone <=> 3D-3,5/4-Trihydroxycyclohexane-1,2-dione + H2O (R02782, EC 4.2.1.44). Catalysed by inosose dehydratase: Ava_4190.
2-Polyprenyl-6-methoxyphenol <=> 2-Polyprenyl-6-methoxy-1,4-benzoquinone. 2-Polyprenyl-6-methoxyphenol + Oxygen <=> 2-Polyprenyl-6-methoxy-1,4-benzoquinone + H2O (R08773, EC 1.14.13.-). Catalysed by 2-octaprenyl-6-methoxyphenol hydroxylase: Ava_1226.
Links Ubiquinol and Ubiquinone. 2 Ubiquinol + Oxygen + 4 H+ <=> 2 Ubiquinone + 2 H2O + 4 H+ (R11325, EC 7.1.1.7). Catalysed by cytochrome bd ubiquinol oxidase subunit I: Ava_1674, Ava_4048, Ava_B0172, Ava_B0175; cytochrome bd ubiquinol oxidase subunit II: Ava_1675, Ava_4047, Ava_B0173, Ava_B0174.
L-Aspartate 4-semialdehyde <=> L-Homocysteine. Hydrogen sulfide + L-Aspartate 4-semialdehyde + 2 Reduced ferredoxin + 2 H+ <=> L-Homocysteine + H2O + 2 Oxidized ferredoxin (R12505, EC 2.8.1.16). Catalysed by L-aspartate semialdehyde sulfurtransferase: Ava_0664; L-aspartate semialdehyde sulfurtransferase ferredoxin: Ava_0339.
meso-2,6-Diaminoheptanedioate <=> UDP-N-acetylmuramoyl-L-alanyl-gamma-D-glutamyl-meso-2,6-diaminopimelate. ATP + UDP-N-acetylmuramoyl-L-alanyl-D-glutamate + meso-2,6-Diaminoheptanedioate <=> ADP + Orthophosphate + UDP-N-acetylmuramoyl-L-alanyl-gamma-D-glutamyl-meso-2,6-diaminopimelate (R02788, EC 6.3.2.13). Catalysed by UDP-N-acetylmuramoyl-L-alanyl-D-glutamate--2,6-diaminopimelate ligase: Ava_1147.
UDP-N-acetylmuramoyl-L-alanyl-gamma-D-glutamyl-meso-2,6-diaminopimelate <=> UDP-N-acetylmuramoyl-L-alanyl-D-glutamyl-6-carboxy-L-lysyl-D-alanyl-D-alanine. ATP + UDP-N-acetylmuramoyl-L-alanyl-gamma-D-glutamyl-meso-2,6-diaminopimelate + D-Alanyl-D-alanine <=> ADP + Orthophosphate + UDP-N-acetylmuramoyl-L-alanyl-D-glutamyl-6-carboxy-L-lysyl-D-alanyl-D-alanine (R04617, EC 6.3.2.10). Catalysed by UDP-N-acetylmuramoyl-tripeptide--D-alanyl-D-alanine ligase: Ava_2637.
UDP-N-acetylmuramoyl-L-alanyl-D-glutamyl-6-carboxy-L-lysyl-D-alanyl-D-alanine <=> Undecaprenyl-diphospho-N-acetylmuramoyl-L-alanyl-D-glutamyl-meso-2,6-diaminopimeloyl-D-alanyl-D-alanine. UDP-N-acetylmuramoyl-L-alanyl-D-glutamyl-6-carboxy-L-lysyl-D-alanyl-D-alanine + di-trans,poly-cis-Undecaprenyl phosphate <=> UMP + Undecaprenyl-diphospho-N-acetylmuramoyl-L-alanyl-D-glutamyl-meso-2,6-diaminopimeloyl-D-alanyl-D-alanine (R05630, EC 2.7.8.13). Catalysed by phospho-N-acetylmuramoyl-pentapeptide-transferase: Ava_1267.
Undecaprenyl-diphospho-N-acetylmuramoyl-L-alanyl-D-glutamyl-meso-2,6-diaminopimeloyl-D-alanyl-D-alanine <=> Undecaprenyl-diphospho-N-acetylmuramoyl-(N-acetylglucosamine)-L-alanyl-D-glutamyl-meso-2,6-diaminopimeloyl-D-alanyl-D-alanine. Undecaprenyl-diphospho-N-acetylmuramoyl-L-alanyl-D-glutamyl-meso-2,6-diaminopimeloyl-D-alanyl-D-alanine + UDP-N-acetyl-alpha-D-glucosamine <=> Undecaprenyl-diphospho-N-acetylmuramoyl-(N-acetylglucosamine)-L-alanyl-D-glutamyl-meso-2,6-diaminopimeloyl-D-alanyl-D-alanine + UDP (R05032, EC 2.4.1.227). Catalysed by UDP-N-acetylglucosamine--N-acetylmuramyl-(pentapeptide) pyrophosphoryl-undecaprenol N-acetylglucosamine transferase: Ava_2890.
Sucrose <=> D-Glucose + D-Fructose. Sucrose + H2O <=> D-Fructose + D-Glucose (R00801, EC 3.2.1.26). Catalysed by beta-fructofuranosidase: Ava_0609.
alpha,alpha-Trehalose <=> D-Glucose. alpha,alpha-Trehalose + H2O <=> 2 D-Glucose (R00010, EC 3.2.1.28). Catalysed by alpha,alpha-trehalase: Ava_1426.
UDP-glucose <=> Sucrose. UDP-glucose + D-Fructose <=> UDP + Sucrose (R00806, EC 2.4.1.13). Catalysed by sucrose synthase: Ava_2283, Ava_3753.
D-Glucuronolactone <=> D-Glucarate. D-Glucuronolactone + NAD+ + 2 H2O <=> D-Glucarate + NADH + H+ (R02957, EC 1.2.1.3). Catalysed by aldehyde dehydrogenase (NAD+): Ava_3615.
2,5-Dioxopentanoate <=> 2-Oxoglutarate. 2,5-Dioxopentanoate + NAD+ + H2O <=> 2-Oxoglutarate + NADH + H+ (R11768, EC 1.2.1.-). Catalysed by alpha-ketoglutaric semialdehyde dehydrogenase: Ava_1554.
Indole-3-acetaldehyde <=> Indole-3-acetate. Indole-3-acetaldehyde + NAD+ + H2O <=> Indole-3-acetate + NADH + H+ (R02678, EC 1.2.1.3). Catalysed by aldehyde dehydrogenase (NAD+): Ava_3615.
(Indol-3-yl)acetamide <=> Indole-3-acetate. (Indol-3-yl)acetamide + H2O <=> Indole-3-acetate + Ammonia (R03096, EC 3.5.1.4). Catalysed by amidase: Ava_4525.
Nicotinate D-ribonucleotide <=> Nicotinate. Nicotinate D-ribonucleotide + Diphosphate + ADP + Orthophosphate <=> Nicotinate + 5-Phospho-alpha-D-ribose 1-diphosphate + ATP + H2O + H+ (R01724, EC 6.3.4.21). Catalysed by nicotinate phosphoribosyltransferase: Ava_0414.
Nicotinate D-ribonucleotide <=> Nicotinate D-ribonucleoside. Nicotinate D-ribonucleotide + H2O <=> Nicotinate D-ribonucleoside + Orthophosphate (R03346, EC 3.1.3.5). Catalysed by 5'/3'-nucleotidase: Ava_2116, Ava_3836; 5'-nucleotidase / UDP-sugar diphosphatase: Ava_3996.
NAD+ <=> NADP+. ATP + NAD+ <=> ADP + NADP+ (R00104, EC 2.7.1.23). Catalysed by NAD+ kinase: Ava_1921, Ava_2718.
NAD+ <=> NADP+. NADPH + NAD+ + H+ <=> NADP+ + NADH + H+ (R13176, EC 7.1.1.1). Catalysed by proton-translocating NAD(P)+ transhydrogenase subunit alpha: Ava_3429, Ava_3430; proton-translocating NAD(P)+ transhydrogenase subunit beta: Ava_3428.
dGDP <=> dGTP. dGTP + Pyruvate <=> dGDP + Phosphoenolpyruvate (R01858, EC 2.7.1.40). Catalysed by pyruvate kinase: Ava_0494, Ava_1694.
dGDP <=> dGMP. ATP + dGMP <=> ADP + dGDP (R02090, EC 2.7.4.8). Catalysed by guanylate kinase: Ava_1475.
dCDP <=> dCMP. ATP + dCMP <=> ADP + dCDP (R01665, EC 2.7.4.25). Catalysed by pantoate ligase / CMP/dCMP kinase: Ava_0964.
L-Alanine <=> Pyruvate. L-Alanine + NAD+ + H2O <=> Pyruvate + Ammonia + NADH + H+ (R00396, EC 1.4.1.1). Catalysed by alanine dehydrogenase: Ava_0176.
L-Alanine <=> D-Alanine (R00401, EC 5.1.1.1). Catalysed by alanine racemase: Ava_0390.
4-Guanidinobutanamide <=> 4-Guanidinobutanoate. 4-Guanidinobutanamide + H2O <=> 4-Guanidinobutanoate + Ammonia (R03180, EC 3.5.1.4). Catalysed by amidase: Ava_4525.
Indole <=> L-Tryptophan. L-Serine + Indole <=> L-Tryptophan + H2O (R00674, EC 4.2.1.20). Catalysed by tryptophan synthase alpha chain: Ava_2082; tryptophan synthase beta chain: Ava_1911.
Pyridoxal phosphate <=> Pyridoxamine phosphate. Pyridoxamine phosphate + H2O + Oxygen <=> Pyridoxal phosphate + Ammonia + Hydrogen peroxide (R00277, EC 1.4.3.5). Catalysed by pyridoxamine 5'-phosphate oxidase: Ava_0557, Ava_1669.
D-Glucono-1,5-lactone <=> beta-D-Glucose. beta-D-Glucose + NAD+ <=> D-Glucono-1,5-lactone + NADH + H+ (R01520, EC 1.1.1.47). Catalysed by glucose 1-dehydrogenase: Ava_1863.
D-Glucono-1,5-lactone <=> beta-D-Glucose. beta-D-Glucose + NADP+ <=> D-Glucono-1,5-lactone + NADPH + H+ (R01521, EC 1.1.1.47). Catalysed by glucose 1-dehydrogenase: Ava_1863.
D-Gluconic acid <=> 6-Phospho-D-gluconate. ATP + D-Gluconic acid <=> ADP + 6-Phospho-D-gluconate (R01737, EC 2.7.1.12). Catalysed by gluconokinase: Ava_4858.
O-Phospho-L-serine <=> L-Cysteine. O-Phospho-L-serine + Hydrogen sulfide <=> L-Cysteine + Orthophosphate (R07274, EC 2.5.1.47). Catalysed by cysteine synthase: Ava_0452, Ava_1347, Ava_2508, Ava_5019.
Thiamine <=> 5-(2-Hydroxyethyl)-4-methylthiazole + 4-Amino-5-hydroxymethyl-2-methylpyrimidine. Thiamine + H2O <=> 4-Amino-5-hydroxymethyl-2-methylpyrimidine + 5-(2-Hydroxyethyl)-4-methylthiazole + H+ (R02133, EC 3.5.99.2). Catalysed by thiaminase (transcriptional activator TenA): Ava_0021.
4-Amino-5-aminomethyl-2-methylpyrimidine <=> 4-Amino-5-hydroxymethyl-2-methylpyrimidine. 4-Amino-5-aminomethyl-2-methylpyrimidine + H2O <=> 4-Amino-5-hydroxymethyl-2-methylpyrimidine + Ammonia (R09993, EC 3.5.99.2). Catalysed by thiaminase (transcriptional activator TenA): Ava_0021.
dTTP <=> dTMP. dTTP + H2O <=> dTMP + Diphosphate (R11323, EC 3.6.1.-). Catalysed by nucleoside triphosphate pyrophosphatase: Ava_0836.
Thymidine <=> dTMP. dTMP + H2O <=> Thymidine + Orthophosphate (R01569, EC 3.1.3.5). Catalysed by 5'/3'-nucleotidase: Ava_2116, Ava_3836; 5'-nucleotidase / UDP-sugar diphosphatase: Ava_3996.
7,8-Diaminononanoate <=> 8-Amino-7-(carboxyamino)nonanoate. 7,8-Diaminononanoate + CO2 <=> 8-Amino-7-(carboxyamino)nonanoate (R12933, EC 6.3.3.3). Catalysed by dethiobiotin synthetase: Ava_1996.
Biotin <=> Biotinyl-5'-AMP. ATP + Biotin <=> Diphosphate + Biotinyl-5'-AMP (R01074, EC 6.3.4.15). Catalysed by BirA family transcriptional regulator, biotin operon repressor / biotin---[acetyl-CoA-carboxylase] ligase: Ava_1418.
Biotinyl-5'-AMP <=> Holo-[carboxylase]. Biotinyl-5'-AMP + Apo-[carboxylase] <=> AMP + Holo-[carboxylase] (R05145, EC 6.3.4.15). Catalysed by BirA family transcriptional regulator, biotin operon repressor / biotin---[acetyl-CoA-carboxylase] ligase: Ava_1418.
Urea <=> HCO3-. Urea + 2 H2O <=> HCO3- + 2 Ammonia (R13420, EC 3.5.1.5). Catalysed by urease subunit alpha: Ava_3618; urease subunit beta: Ava_3620; urease subunit gamma: Ava_3621.
HCO3- <=> CO2. HCO3- + H+ <=> CO2 + H2O (R10092, EC 4.2.1.1). Catalysed by carbonic anhydrase: Ava_0990, Ava_0991, Ava_2165; carbonic anhydrase: Ava_0973.
Starch <=> alpha-D-Glucose. Starch + H2O <=> D-Glucose + Starch (R01790, EC 3.2.1.3). Catalysed by glucoamylase: Ava_4198.
Starch <=> Dextrin. Starch <=> Dextrin + Maltose (R02112, EC 3.2.1.133). Catalysed by cyclomaltodextrinase / maltogenic alpha-amylase / neopullulanase: Ava_2017.
Starch <=> Cyclomaltodextrin (R11260, EC 2.4.1.19). Catalysed by cyclomaltodextrin glucanotransferase: Ava_1429.
Cyclomaltodextrin <=> Maltodextrin. Cyclomaltodextrin + H2O <=> Maltodextrin (R03122, EC 3.2.1.54). Catalysed by cyclomaltodextrinase / maltogenic alpha-amylase / neopullulanase: Ava_2017.
Maltodextrin <=> Maltose. Maltodextrin + H2O <=> Maltose (R11262, EC 3.2.1.133). Catalysed by cyclomaltodextrinase / maltogenic alpha-amylase / neopullulanase: Ava_2017.
Maltose <=> D-Glucose. Amylose + n D-Glucose <=> n Maltose (R05196, EC 2.4.1.25). Catalysed by 4-alpha-glucanotransferase: Ava_1822.
S-Adenosyl-L-homocysteine <=> S-Inosyl-L-homocysteine. S-Adenosyl-L-homocysteine + H2O <=> S-Inosyl-L-homocysteine + Ammonia (R00193, EC 3.5.4.28). Catalysed by 5-methylthioadenosine/S-adenosylhomocysteine deaminase: Ava_1577.
4a-Hydroxytetrahydrobiopterin <=> Dihydrobiopterin. 4a-Hydroxytetrahydrobiopterin <=> Dihydrobiopterin + H2O (R04734, EC 4.2.1.96). Catalysed by 4a-hydroxytetrahydrobiopterin dehydratase: Ava_2511.
L-Ornithine <=> L-Proline. L-Ornithine <=> L-Proline + Ammonia (R00671, EC 4.3.1.12). Catalysed by arginine dihydrolase / ornithine cyclodeaminase: Ava_2273.
Tyramine <=> 4-Hydroxyphenylacetaldehyde. Tyramine + H2O + Oxygen <=> 4-Hydroxyphenylacetaldehyde + Ammonia + Hydrogen peroxide (R02382, EC 1.4.3.21). Catalysed by primary-amine oxidase: Ava_3451.
L-2,4-Diaminobutanoate <=> 1,3-Diaminopropane. L-2,4-Diaminobutanoate <=> 1,3-Diaminopropane + CO2 (R07650, EC 4.1.1.86). Catalysed by L-2,4-diaminobutyrate decarboxylase: Ava_2838.
1,3-Diaminopropane <=> 3-Aminopropanal. 1,3-Diaminopropane + Oxygen + H2O <=> 3-Aminopropanal + Ammonia + Hydrogen peroxide (R03139, EC 1.4.3.21). Catalysed by primary-amine oxidase: Ava_3451.
N-Acylsphingosine <=> Glucosylceramide. Glucosylceramide + H2O <=> D-Glucose + N-Acylsphingosine (R01498, EC 3.2.1.45). Catalysed by non-lysosomal glucosylceramidase: Ava_1096.
Reduced FMN <=> FMN. Reduced FMN + NADP+ <=> FMN + NADPH + H+ (R05706, EC 1.5.1.38). Catalysed by FMN reductase: Ava_1214.
Reduced FMN <=> Prenylated FMNH2. Dimethylallyl phosphate + Reduced FMN <=> Prenylated FMNH2 + Orthophosphate (R11225, EC 2.5.1.129). Catalysed by flavin prenyltransferase: Ava_0550.
S-(Hydroxymethyl)glutathione <=> S-Formylglutathione. S-(Hydroxymethyl)glutathione + NAD+ <=> S-Formylglutathione + NADH + H+ (R06983, EC 1.1.1.284). Catalysed by S-(hydroxymethyl)glutathione dehydrogenase / alcohol dehydrogenase: Ava_1089.
S-Formylglutathione <=> Formate. S-Formylglutathione + H2O <=> Formate + Glutathione (R00527, EC 3.1.2.12). Catalysed by S-formylglutathione hydrolase: Ava_1087.
Molybdoenzyme molybdenum cofactor <=> Guanylyl molybdenum cofactor. Molybdoenzyme molybdenum cofactor + GTP <=> Guanylyl molybdenum cofactor + Diphosphate (R11581, EC 2.7.7.77). Catalysed by molybdenum cofactor guanylyltransferase: Ava_0540.
Molybdoenzyme molybdenum cofactor <=> Cytidylyl molybdenum cofactor. Molybdoenzyme molybdenum cofactor + CTP <=> Cytidylyl molybdenum cofactor + Diphosphate (R11582, EC 2.7.7.76). Catalysed by molybdenum cofactor cytidylyltransferase: Ava_C0124.
Dopamine <=> 3,4-Dihydroxyphenylacetaldehyde. Dopamine + H2O + Oxygen <=> 3,4-Dihydroxyphenylacetaldehyde + Ammonia + Hydrogen peroxide (R04300, EC 1.4.3.21). Catalysed by primary-amine oxidase: Ava_3451.
5-Oxoproline <=> L-Glutamate. ATP + 5-Oxoproline + 2 H2O <=> ADP + Orthophosphate + L-Glutamate (R00251, EC 3.5.2.9). Catalysed by 5-oxoprolinase (ATP-hydrolysing): Ava_2246.
Propanoate <=> Propanoyl-CoA. ATP + Propanoate + CoA <=> AMP + Diphosphate + Propanoyl-CoA (R00925, EC 6.2.1.1). Catalysed by acetyl-CoA synthetase: Ava_1206.
Propanoate <=> Propanoyl phosphate. ATP + Propanoate <=> ADP + Propanoyl phosphate (R01353, EC 2.7.2.1). Catalysed by acetate kinase: Ava_0490.
D-Tagatose 6-phosphate <=> D-Tagatose 1,6-bisphosphate. D-Tagatose 6-phosphate + ATP <=> D-Tagatose 1,6-bisphosphate + ADP (R03236, EC 2.7.1.11). Catalysed by ATP-dependent phosphofructokinase / diphosphate-dependent phosphofructokinase: Ava_3044.
myo-Inositol 4-phosphate <=> myo-Inositol. myo-Inositol 4-phosphate + H2O <=> myo-Inositol + Orthophosphate (R01186, EC 3.1.3.25). Catalysed by myo-inositol-1(or 4)-monophosphatase: Ava_0983, Ava_3333.
4-Aminobutyraldehyde <=> 4-Aminobutanoate. 4-Aminobutyraldehyde + NADP+ + H2O <=> 4-Aminobutanoate + NADPH + H+ (R01986, EC 1.2.1.3). Catalysed by aldehyde dehydrogenase (NAD+): Ava_3615.
4-Aminobutyraldehyde <=> 4-Aminobutanoate. 4-Aminobutyraldehyde + NAD+ + H2O <=> 4-Aminobutanoate + NADH + H+ (R02549, EC 1.2.1.3). Catalysed by aldehyde dehydrogenase (NAD+): Ava_3615.
N-Methylputrescine <=> 1-Methylpyrrolinium. N-Methylputrescine + Oxygen + H+ <=> 1-Methylpyrrolinium + Hydrogen peroxide + Ammonia (R04027, EC 1.4.3.21). Catalysed by primary-amine oxidase: Ava_3451.
3,4-Dihydroxymandelaldehyde <=> 3,4-Dihydroxyphenylethyleneglycol. 3,4-Dihydroxyphenylethyleneglycol + NAD+ <=> 3,4-Dihydroxymandelaldehyde + NADH + H+ (R04880, EC 1.1.1.1). Catalysed by S-(hydroxymethyl)glutathione dehydrogenase / alcohol dehydrogenase: Ava_1089; alcohol dehydrogenase, propanol-preferring: Ava_4482.
Creatinine <=> Creatine. Creatinine + H2O <=> Creatine (R01884, EC 3.5.2.10). Catalysed by creatinine amidohydrolase: Ava_1235, Ava_4012.
Creatinine <=> N-Methylhydantoin. Creatinine + H2O <=> N-Methylhydantoin + Ammonia (R02922, EC 3.5.4.21). Catalysed by cytosine/creatinine deaminase: Ava_4937.
N-Methylhydantoin <=> N-Carbamoylsarcosine. ATP + N-Methylhydantoin + 2 H2O <=> ADP + Orthophosphate + N-Carbamoylsarcosine (R03187, EC 3.5.2.14). Catalysed by N-methylhydantoinase B: Ava_2245.
L-Glutamate 5-semialdehyde <=> L-Glutamate. L-Glutamate 5-semialdehyde + NAD+ + H2O <=> L-Glutamate + NADH + H+ (R00245, EC 1.2.1.88). Catalysed by RHH-type transcriptional regulator, proline utilization regulon repressor / proline dehydrogenase / delta 1-pyrroline-5-carboxylate dehydrogenase: Ava_2942.
3'-Phosphoadenylyl sulfate <=> Adenylyl sulfate. 3'-Phosphoadenylyl sulfate + H2O <=> Adenylyl sulfate + Orthophosphate (R00508, EC 3.1.3.7). Catalysed by 3'(2'), 5'-bisphosphate nucleotidase: Ava_1985.
Raffinose <=> Melibiose. Raffinose + H2O <=> Melibiose + D-Fructose (R02410, EC 3.2.1.26). Catalysed by beta-fructofuranosidase: Ava_0609.
Stachyose <=> D-Gal alpha 1->6D-Gal alpha 1->6D-Glucose. Stachyose + H2O <=> D-Gal alpha 1->6D-Gal alpha 1->6D-Glucose + D-Fructose (R03635, EC 3.2.1.26). Catalysed by beta-fructofuranosidase: Ava_0609.
sn-Glycerol 3-phosphate <=> Glycerone phosphate. sn-Glycerol 3-phosphate + NAD+ <=> Glycerone phosphate + NADH + H+ (R00842, EC 1.1.1.94). Catalysed by glycerol-3-phosphate dehydrogenase (NAD(P)+): Ava_1163.
sn-Glycerol 3-phosphate <=> Glycerone phosphate. sn-Glycerol 3-phosphate + NADP+ <=> Glycerone phosphate + NADPH + H+ (R00844, EC 1.1.1.94). Catalysed by glycerol-3-phosphate dehydrogenase (NAD(P)+): Ava_1163.
sn-Glycerol 3-phosphate <=> Glycerol. ATP + Glycerol <=> ADP + sn-Glycerol 3-phosphate (R00847, EC 2.7.1.30). Catalysed by glycerol kinase: Ava_4817.
sn-Glycerol 3-phosphate <=> 1-Acyl-sn-glycerol 3-phosphate. Acyl phosphate + sn-Glycerol 3-phosphate <=> 1-Acyl-sn-glycerol 3-phosphate + Orthophosphate (R12241, EC 2.3.1.275). Catalysed by acyl phosphate:glycerol-3-phosphate acyltransferase: Ava_2907.
1,2-Diacyl-sn-glycerol <=> Phosphatidate. ATP + 1,2-Diacyl-sn-glycerol <=> ADP + Phosphatidate (R02240, EC 2.7.1.107). Catalysed by diacylglycerol kinase (ATP): Ava_2781.
1,2-Diacyl-sn-glycerol <=> 3-D-Glucosyl-1,2-diacylglycerol. UDP-glucose + 1,2-Diacyl-sn-glycerol <=> UDP + 3-D-Glucosyl-1,2-diacylglycerol (R02689, EC 2.4.1.336). Catalysed by 1,2-diacylglycerol 3-beta-glucosyltransferase: Ava_2217.
3-D-Glucosyl-1,2-diacylglycerol <=> 1,2-Diacyl-3-beta-D-galactosyl-sn-glycerol (R11080, EC 5.1.3.34). Catalysed by monoglucosyldiacylglycerol epimerase: Ava_3742.

Name of this pathway: Metabolic pathways - Trichormus variabilis
KEGG pathway ava01100
